Carnitine shuttle (mitochondrial) in Homo sapiens (part 1 of 2)
Subsystem of ecModel_batch (SysBioChalmers/EnzymeConstrained_humanModels), a genome-scale metabolic model of Homo sapiens. It holds 425 reactions and 6 genes.

reaction | equation | compartment | EC | gene rule | PMID
HMR_0160 | L-carnitine [cytosol] + O-butanoylcarnitine [mitochondria] → L-carnitine [mitochondria] + O-butanoylcarnitine [cytosol] | several | - | SLC25A20 | -
HMR_0162 | L-carnitine [mitochondria] + L-octanoylcarnitine [cytosol] → L-carnitine [cytosol] + L-octanoylcarnitine [mitochondria] | several | - | SLC25A20 | -
HMR_2596 | L-carnitine [cytosol] + O-propanoylcarnitine [mitochondria] → L-carnitine [mitochondria] + O-propanoylcarnitine [cytosol] | several | - | SLC25A20 | -
HMR_2592 | L-carnitine [mitochondria] + O-acetylcarnitine [cytosol] → L-carnitine [cytosol] + O-acetylcarnitine [mitochondria] | several | - | SLC25A20 | -
HMR 2603 | dodecanoylcarnitine [mitochondria] + L-carnitine [cytosol] → dodecanoylcarnitine [cytosol] + L-carnitine [mitochondria] | several | - | SLC22A1 or SLC25A20 or SLC22A4 | -
(reversible) | dodecanoylcarnitine [cytosol] + L-carnitine [mitochondria] → dodecanoylcarnitine [mitochondria] + L-carnitine [cytosol] | several | - | SLC22A1 or SLC25A20 or SLC22A4 | -
(arm) | CoA + dodecanoylcarnitine → pmet_HMR_2604 | mitochondria | - | CRAT or CPT2 | -
(No1) | 7.215e-06 prot_P43155 [extracellular] + pmet_HMR_2604 [mitochondria] → lauroyl-CoA [mitochondria] + L-carnitine [mitochondria] | several | - | CRAT | -
(reversible) (arm) | lauroyl-CoA + L-carnitine → pmet_HMR_2604_REV | mitochondria | - | CRAT or CPT2 | -
(reversible) (No1) | 7.215e-06 prot_P43155 [extracellular] + pmet_HMR_2604_REV [mitochondria] → CoA [mitochondria] + dodecanoylcarnitine [mitochondria] | several | - | CRAT | -
(reversible) (No2) | 0.0057438 prot_P23786 [extracellular] + pmet_HMR_2604_REV [mitochondria] → CoA [mitochondria] + dodecanoylcarnitine [mitochondria] | several | - | CPT2 | -
HMR_2600 | L-carnitine [mitochondria] + malonyl-carnitin [cytosol] → L-carnitine [cytosol] + malonyl-carnitin [mitochondria] | several | - | SLC22A1 or SLC25A20 or SLC22A4 | -
HMR_2606 | L-carnitine [cytosol] + tridecanoylcarnitine [mitochondria] → L-carnitine [mitochondria] + tridecanoylcarnitine [cytosol] | several | - | SLC22A1 or SLC25A20 or SLC22A4 | -
HMR 2667 | (9E)-octadecenoylcarnitine [cytosol] + L-carnitine [mitochondria] → (9E)-octadecenoylcarnitine [mitochondria] + L-carnitine [cytosol] | several | - | SLC22A1 or SLC25A20 or SLC22A4 | -
(reversible) | (9E)-octadecenoylcarnitine [mitochondria] + L-carnitine [cytosol] → (9E)-octadecenoylcarnitine [cytosol] + L-carnitine [mitochondria] | several | - | SLC22A1 or SLC25A20 or SLC22A4 | -
HMR 2673 | (6Z,9Z)-octadecadienoylcarnitine [cytosol] + L-carnitine [mitochondria] → (6Z,9Z)-octadecadienoylcarnitine [mitochondria] + L-carnitine [cytosol] | several | - | SLC22A1 or SLC25A20 or SLC22A4 | -
(reversible) | (6Z,9Z)-octadecadienoylcarnitine [mitochondria] + L-carnitine [cytosol] → (6Z,9Z)-octadecadienoylcarnitine [cytosol] + L-carnitine [mitochondria] | several | - | SLC22A1 or SLC25A20 or SLC22A4 | -
HMR 2691 | (8Z,11Z)-eicosadienoylcarnitine [cytosol] + L-carnitine [mitochondria] → (8Z,11Z)-eicosadienoylcarnitine [mitochondria] + L-carnitine [cytosol] | several | - | SLC22A1 or SLC25A20 or SLC22A4 | -
(reversible) | (8Z,11Z)-eicosadienoylcarnitine [mitochondria] + L-carnitine [cytosol] → (8Z,11Z)-eicosadienoylcarnitine [cytosol] + L-carnitine [mitochondria] | several | - | SLC22A1 or SLC25A20 or SLC22A4 | -
HMR 2695 | (5Z,8Z,11Z)-eicosatrienoylcarnitine [cytosol] + L-carnitine [mitochondria] → (5Z,8Z,11Z)-eicosatrienoylcarnitine [mitochondria] + L-carnitine [cytosol] | several | - | SLC22A1 or SLC25A20 or SLC22A4 | -
(reversible) | (5Z,8Z,11Z)-eicosatrienoylcarnitine [mitochondria] + L-carnitine [cytosol] → (5Z,8Z,11Z)-eicosatrienoylcarnitine [cytosol] + L-carnitine [mitochondria] | several | - | SLC22A1 or SLC25A20 or SLC22A4 | -
HMR 2715 | (6Z,9Z,12Z,15Z)-octadecatetraenoylcarnitine [cytosol] + L-carnitine [mitochondria] → (6Z,9Z,12Z,15Z)-octadecatetraenoylcarnitine [mitochondria] + L-carnitine [cytosol] | several | - | SLC22A1 or SLC25A20 or SLC22A4 | -
(reversible) | (6Z,9Z,12Z,15Z)-octadecatetraenoylcarnitine [mitochondria] + L-carnitine [cytosol] → (6Z,9Z,12Z,15Z)-octadecatetraenoylcarnitine [cytosol] + L-carnitine [mitochondria] | several | - | SLC22A1 or SLC25A20 or SLC22A4 | -
HMR 2718 | (8Z,11Z,14Z,17Z)-eicosatetraenoylcarnitine [cytosol] + L-carnitine [mitochondria] → (8Z,11Z,14Z,17Z)-eicosatetraenoylcarnitine [mitochondria] + L-carnitine [cytosol] | several | - | SLC22A1 or SLC25A20 or SLC22A4 | -
(reversible) | (8Z,11Z,14Z,17Z)-eicosatetraenoylcarnitine [mitochondria] + L-carnitine [cytosol] → (8Z,11Z,14Z,17Z)-eicosatetraenoylcarnitine [cytosol] + L-carnitine [mitochondria] | several | - | SLC22A1 or SLC25A20 or SLC22A4 | -
HMR 2722 | (5Z,8Z,11Z,14Z,17Z)-eicosapentaenoylcarnitine [cytosol] + L-carnitine [mitochondria] → (5Z,8Z,11Z,14Z,17Z)-eicosapentaenoylcarnitine [mitochondria] + L-carnitine [cytosol] | several | - | SLC22A1 or SLC25A20 or SLC22A4 | -
(reversible) | (5Z,8Z,11Z,14Z,17Z)-eicosapentaenoylcarnitine [mitochondria] + L-carnitine [cytosol] → (5Z,8Z,11Z,14Z,17Z)-eicosapentaenoylcarnitine [cytosol] + L-carnitine [mitochondria] | several | - | SLC22A1 or SLC25A20 or SLC22A4 | -
HMR 2727 | (7Z,10Z,13Z,16Z,19Z)-docosapentaenoylcarnitine [cytosol] + L-carnitine [mitochondria] → (7Z,10Z,13Z,16Z,19Z)-docosapentaenoylcarnitine [mitochondria] + L-carnitine [cytosol] | several | - | SLC22A1 or SLC25A20 or SLC22A4 | -
(reversible) | (7Z,10Z,13Z,16Z,19Z)-docosapentaenoylcarnitine [mitochondria] + L-carnitine [cytosol] → (7Z,10Z,13Z,16Z,19Z)-docosapentaenoylcarnitine [cytosol] + L-carnitine [mitochondria] | several | - | SLC22A1 or SLC25A20 or SLC22A4 | -
HMR 2734 | (11Z,14Z,17Z)-eicosatrienoylcarnitine [cytosol] + L-carnitine [mitochondria] → (11Z,14Z,17Z)-eicosatrienoylcarnitine [mitochondria] + L-carnitine [cytosol] | several | - | SLC22A1 or SLC25A20 or SLC22A4 | -
(reversible) | (11Z,14Z,17Z)-eicosatrienoylcarnitine [mitochondria] + L-carnitine [cytosol] → (11Z,14Z,17Z)-eicosatrienoylcarnitine [cytosol] + L-carnitine [mitochondria] | several | - | SLC22A1 or SLC25A20 or SLC22A4 | -
HMR 2737 | 13,16,19-docosatrienoylcarnitine [cytosol] + L-carnitine [mitochondria] → 13,16,19-docosatrienoylcarnitine [mitochondria] + L-carnitine [cytosol] | several | - | SLC22A1 or SLC25A20 or SLC22A4 | -
(reversible) | 13,16,19-docosatrienoylcarnitine [mitochondria] + L-carnitine [cytosol] → 13,16,19-docosatrienoylcarnitine [cytosol] + L-carnitine [mitochondria] | several | - | SLC22A1 or SLC25A20 or SLC22A4 | -
HMR 2740 | 10,13,16,19-docosatetraenoylcarnitine [cytosol] + L-carnitine [mitochondria] → 10,13,16,19-docosatetraenoylcarnitine [mitochondria] + L-carnitine [cytosol] | several | - | SLC22A1 or SLC25A20 or SLC22A4 | -
(reversible) | 10,13,16,19-docosatetraenoylcarnitine [mitochondria] + L-carnitine [cytosol] → 10,13,16,19-docosatetraenoylcarnitine [cytosol] + L-carnitine [mitochondria] | several | - | SLC22A1 or SLC25A20 or SLC22A4 | -
HMR 2764 | (4Z,7Z,10Z,13Z,16Z)-docosapentaenoylcarnitine [cytosol] + L-carnitine [mitochondria] → (4Z,7Z,10Z,13Z,16Z)-docosapentaenoylcarnitine [mitochondria] + L-carnitine [cytosol] | several | - | SLC22A1 or SLC25A20 or SLC22A4 | -
(reversible) | (4Z,7Z,10Z,13Z,16Z)-docosapentaenoylcarnitine [mitochondria] + L-carnitine [cytosol] → (4Z,7Z,10Z,13Z,16Z)-docosapentaenoylcarnitine [cytosol] + L-carnitine [mitochondria] | several | - | SLC22A1 or SLC25A20 or SLC22A4 | -
HMR 2772 | (13Z,16Z)-docosadienoylcarnitine [cytosol] + L-carnitine [mitochondria] → (13Z,16Z)-docosadienoylcarnitine [mitochondria] + L-carnitine [cytosol] | several | - | SLC22A1 or SLC25A20 or SLC22A4 | -
(reversible) | (13Z,16Z)-docosadienoylcarnitine [mitochondria] + L-carnitine [cytosol] → (13Z,16Z)-docosadienoylcarnitine [cytosol] + L-carnitine [mitochondria] | several | - | SLC22A1 or SLC25A20 or SLC22A4 | -
HMR 2775 | 10,13,16-docosatrienoylcarnitine [cytosol] + L-carnitine [mitochondria] → 10,13,16-docosatrienoylcarnitine [mitochondria] + L-carnitine [cytosol] | several | - | SLC22A1 or SLC25A20 or SLC22A4 | -
(reversible) | 10,13,16-docosatrienoylcarnitine [mitochondria] + L-carnitine [cytosol] → 10,13,16-docosatrienoylcarnitine [cytosol] + L-carnitine [mitochondria] | several | - | SLC22A1 or SLC25A20 or SLC22A4 | -
HMR_3519 | 4(R),8-dimethyl-nonanoyl-CoA + L-carnitine → 4,8-dimethylnonanoylcarnitine + CoA | mitochondria | - | - | -
(reversible) | 4,8-dimethylnonanoylcarnitine + CoA → 4(R),8-dimethyl-nonanoyl-CoA + L-carnitine | mitochondria | - | - | -
(reversible) | L-carnitine [mitochondria] + O-butanoylcarnitine [cytosol] → L-carnitine [cytosol] + O-butanoylcarnitine [mitochondria] | several | - | SLC25A20 | -
HMR 2609 | L-carnitine [cytosol] + tetradecanoylcarnitine [mitochondria] → L-carnitine [mitochondria] + tetradecanoylcarnitine [cytosol] | several | - | SLC22A1 or SLC25A20 or SLC22A4 | -
(reversible) | L-carnitine [mitochondria] + O-propanoylcarnitine [cytosol] → L-carnitine [cytosol] + O-propanoylcarnitine [mitochondria] | several | - | SLC25A20 | -
HMR_2612 | L-carnitine [cytosol] + tetradecenoylcarnitine(5) [mitochondria] → L-carnitine [mitochondria] + tetradecenoylcarnitine(5) [cytosol] | several | - | SLC22A1 or SLC25A20 or SLC22A4 | -
(reversible) | L-carnitine [mitochondria] + tridecanoylcarnitine [cytosol] → L-carnitine [cytosol] + tridecanoylcarnitine [mitochondria] | several | - | SLC22A1 or SLC25A20 or SLC22A4 | -
HMR_2616 | L-carnitine [cytosol] + tetradecenoylcarnitine(7) [mitochondria] → L-carnitine [mitochondria] + tetradecenoylcarnitine(7) [cytosol] | several | - | SLC22A1 or SLC25A20 or SLC22A4 | -
(reversible) | L-carnitine [mitochondria] + tetradecanoylcarnitine [cytosol] → L-carnitine [cytosol] + tetradecanoylcarnitine [mitochondria] | several | - | SLC22A1 or SLC25A20 or SLC22A4 | -
HMR 2621 | L-carnitine [cytosol] + tetradecenoylcarnitine(9) [mitochondria] → L-carnitine [mitochondria] + tetradecenoylcarnitine(9) [cytosol] | several | - | SLC22A1 or SLC25A20 or SLC22A4 | -
(reversible) | L-carnitine [mitochondria] + tetradecenoylcarnitine(5) [cytosol] → L-carnitine [cytosol] + tetradecenoylcarnitine(5) [mitochondria] | several | - | SLC22A1 or SLC25A20 or SLC22A4 | -
HMR 2624 | L-carnitine [cytosol] + pentadecanoylcarnitine [mitochondria] → L-carnitine [mitochondria] + pentadecanoylcarnitine [cytosol] | several | - | SLC22A1 or SLC25A20 or SLC22A4 | -
(reversible) | L-carnitine [mitochondria] + tetradecenoylcarnitine(7) [cytosol] → L-carnitine [cytosol] + tetradecenoylcarnitine(7) [mitochondria] | several | - | SLC22A1 or SLC25A20 or SLC22A4 | -
HMR_2629 | L-carnitine [cytosol] + L-palmitoylcarnitine [mitochondria] → L-carnitine [mitochondria] + L-palmitoylcarnitine [cytosol] | several | - | SLC22A1 or SLC25A20 or SLC22A4 | -
(reversible) | L-carnitine [mitochondria] + tetradecenoylcarnitine(9) [cytosol] → L-carnitine [cytosol] + tetradecenoylcarnitine(9) [mitochondria] | several | - | SLC22A1 or SLC25A20 or SLC22A4 | -
HMR 2634 | hexadecenoylcarnitine(9) [mitochondria] + L-carnitine [cytosol] → hexadecenoylcarnitine(9) [cytosol] + L-carnitine [mitochondria] | several | - | SLC22A1 or SLC25A20 or SLC22A4 | -
(reversible) | hexadecenoylcarnitine(9) [cytosol] + L-carnitine [mitochondria] → hexadecenoylcarnitine(9) [mitochondria] + L-carnitine [cytosol] | several | - | SLC22A1 or SLC25A20 or SLC22A4 | -
(reversible) (arm) | CoA + hexadecenoylcarnitine(9) → pmet_HMR_2635_REV | mitochondria | - | CRAT or CPT2 | -
(reversible) (No1) | 7.215e-06 prot_P43155 [extracellular] + pmet_HMR_2635_REV [mitochondria] → 7-hexadecenoyl-CoA [mitochondria] + L-carnitine [mitochondria] | several | - | CRAT | -
(arm) | 7-hexadecenoyl-CoA + L-carnitine → pmet_HMR_2635 | mitochondria | - | CRAT or CPT2 | -
(No1) | 7.215e-06 prot_P43155 [extracellular] + pmet_HMR_2635 [mitochondria] → CoA [mitochondria] + hexadecenoylcarnitine(9) [mitochondria] | several | - | CRAT | -
(No2) | 0.0057438 prot_P23786 [extracellular] + pmet_HMR_2635 [mitochondria] → CoA [mitochondria] + hexadecenoylcarnitine(9) [mitochondria] | several | - | CPT2 | -
(reversible) | L-carnitine [mitochondria] + pentadecanoylcarnitine [cytosol] → L-carnitine [cytosol] + pentadecanoylcarnitine [mitochondria] | several | - | SLC22A1 or SLC25A20 or SLC22A4 | -
HMR_2638 | L-carnitine [cytosol] + palmitoleoyl-carnitine [mitochondria] → L-carnitine [mitochondria] + palmitoleoyl-carnitine [cytosol] | several | - | SLC22A1 or SLC25A20 or SLC22A4 | -
(reversible) | L-carnitine [mitochondria] + L-palmitoylcarnitine [cytosol] → L-carnitine [cytosol] + L-palmitoylcarnitine [mitochondria] | several | - | SLC22A1 or SLC25A20 or SLC22A4 | -
HMR 2644 | heptadecanoylcarnitine [mitochondria] + L-carnitine [cytosol] → heptadecanoylcarnitine [cytosol] + L-carnitine [mitochondria] | several | - | SLC22A1 or SLC25A20 or SLC22A4 | -
(reversible) | heptadecanoylcarnitine [cytosol] + L-carnitine [mitochondria] → heptadecanoylcarnitine [mitochondria] + L-carnitine [cytosol] | several | - | SLC22A1 or SLC25A20 or SLC22A4 | -
(arm) | CoA + heptadecanoylcarnitine → pmet_HMR_2646 | mitochondria | - | CRAT or CPT2 | -
(No1) | 7.215e-06 prot_P43155 [extracellular] + pmet_HMR_2646 [mitochondria] → heptadecanoyl-CoA [mitochondria] + L-carnitine [mitochondria] | several | - | CRAT | -
(reversible) (arm) | heptadecanoyl-CoA + L-carnitine → pmet_HMR_2646_REV | mitochondria | - | CRAT or CPT2 | -
(reversible) (No1) | 7.215e-06 prot_P43155 [extracellular] + pmet_HMR_2646_REV [mitochondria] → CoA [mitochondria] + heptadecanoylcarnitine [mitochondria] | several | - | CRAT | -
(reversible) (No2) | 0.0057438 prot_P23786 [extracellular] + pmet_HMR_2646_REV [mitochondria] → CoA [mitochondria] + heptadecanoylcarnitine [mitochondria] | several | - | CPT2 | -
(reversible) | L-carnitine [mitochondria] + palmitoleoyl-carnitine [cytosol] → L-carnitine [cytosol] + palmitoleoyl-carnitine [mitochondria] | several | - | SLC22A1 or SLC25A20 or SLC22A4 | -
HMR 2649 | heptadecenoylcarnitine(7) [mitochondria] + L-carnitine [cytosol] → heptadecenoylcarnitine(7) [cytosol] + L-carnitine [mitochondria] | several | - | SLC22A1 or SLC25A20 or SLC22A4 | -
(reversible) | heptadecenoylcarnitine(7) [cytosol] + L-carnitine [mitochondria] → heptadecenoylcarnitine(7) [mitochondria] + L-carnitine [cytosol] | several | - | SLC22A1 or SLC25A20 or SLC22A4 | -
(reversible) (arm) | CoA + heptadecenoylcarnitine(7) → pmet_HMR_2650_REV | mitochondria | - | CRAT or CPT2 | -
(reversible) (No1) | 7.215e-06 prot_P43155 [extracellular] + pmet_HMR_2650_REV [mitochondria] → (10Z)-heptadecenoyl-CoA [mitochondria] + L-carnitine [mitochondria] | several | - | CRAT | -
(arm) | (10Z)-heptadecenoyl-CoA + L-carnitine → pmet_HMR_2650 | mitochondria | - | CRAT or CPT2 | -
(No1) | 7.215e-06 prot_P43155 [extracellular] + pmet_HMR_2650 [mitochondria] → CoA [mitochondria] + heptadecenoylcarnitine(7) [mitochondria] | several | - | CRAT | -
(No2) | 0.0057438 prot_P23786 [extracellular] + pmet_HMR_2650 [mitochondria] → CoA [mitochondria] + heptadecenoylcarnitine(7) [mitochondria] | several | - | CPT2 | -
(reversible) | heptadecenoylcarnitine(8) [cytosol] + L-carnitine [mitochondria] → heptadecenoylcarnitine(8) [mitochondria] + L-carnitine [cytosol] | several | - | SLC22A1 or SLC25A20 or SLC22A4 | -
HMR 2652 | heptadecenoylcarnitine(8) [mitochondria] + L-carnitine [cytosol] → heptadecenoylcarnitine(8) [cytosol] + L-carnitine [mitochondria] | several | - | SLC22A1 or SLC25A20 or SLC22A4 | -
(reversible) | L-carnitine [mitochondria] + stearoylcarnitine [cytosol] → L-carnitine [cytosol] + stearoylcarnitine [mitochondria] | several | - | SLC22A1 or SLC25A20 or SLC22A4 | -
HMR_2655 | L-carnitine [cytosol] + stearoylcarnitine [mitochondria] → L-carnitine [mitochondria] + stearoylcarnitine [cytosol] | several | - | SLC22A1 or SLC25A20 or SLC22A4 | -
(reversible) | L-carnitine [mitochondria] + octadecenoylcarnitine(5) [cytosol] → L-carnitine [cytosol] + octadecenoylcarnitine(5) [mitochondria] | several | - | SLC22A1 or SLC25A20 or SLC22A4 | -
HMR_2658 | L-carnitine [cytosol] + octadecenoylcarnitine(5) [mitochondria] → L-carnitine [mitochondria] + octadecenoylcarnitine(5) [cytosol] | several | - | SLC22A1 or SLC25A20 or SLC22A4 | -
(reversible) | L-carnitine [mitochondria] + octadecenoylcarnitine(7) [cytosol] → L-carnitine [cytosol] + octadecenoylcarnitine(7) [mitochondria] | several | - | SLC22A1 or SLC25A20 or SLC22A4 | -
HMR 2661 | L-carnitine [cytosol] + octadecenoylcarnitine(7) [mitochondria] → L-carnitine [mitochondria] + octadecenoylcarnitine(7) [cytosol] | several | - | SLC22A1 or SLC25A20 or SLC22A4 | -
(reversible) | L-carnitine [mitochondria] + L-oleoylcarnitine [cytosol] → L-carnitine [cytosol] + L-oleoylcarnitine [mitochondria] | several | - | SLC22A1 or SLC25A20 or SLC22A4 | -
HMR_2664 | L-carnitine [cytosol] + L-oleoylcarnitine [mitochondria] → L-carnitine [mitochondria] + L-oleoylcarnitine [cytosol] | several | - | SLC22A1 or SLC25A20 or SLC22A4 | -
(reversible) | L-carnitine [mitochondria] + octadecenoylcarnitine(11) [cytosol] → L-carnitine [cytosol] + octadecenoylcarnitine(11) [mitochondria] | several | - | SLC22A1 or SLC25A20 or SLC22A4 | -
HMR 2670 | L-carnitine [cytosol] + octadecenoylcarnitine(11) [mitochondria] → L-carnitine [mitochondria] + octadecenoylcarnitine(11) [cytosol] | several | - | SLC22A1 or SLC25A20 or SLC22A4 | -
(reversible) | L-carnitine [mitochondria] + nonadecanoylcarnitine [cytosol] → L-carnitine [cytosol] + nonadecanoylcarnitine [mitochondria] | several | - | SLC22A1 or SLC25A20 or SLC22A4 | -
HMR 2676 | L-carnitine [cytosol] + nonadecanoylcarnitine [mitochondria] → L-carnitine [mitochondria] + nonadecanoylcarnitine [cytosol] | several | - | SLC22A1 or SLC25A20 or SLC22A4 | -
(reversible) | eicosanoylcarnitine [cytosol] + L-carnitine [mitochondria] → eicosanoylcarnitine [mitochondria] + L-carnitine [cytosol] | several | - | SLC22A1 or SLC25A20 or SLC22A4 | -
HMR 2679 | eicosanoylcarnitine [mitochondria] + L-carnitine [cytosol] → eicosanoylcarnitine [cytosol] + L-carnitine [mitochondria] | several | - | SLC22A1 or SLC25A20 or SLC22A4 | -
(reversible) | eicosenoylcarnitine(7) [cytosol] + L-carnitine [mitochondria] → eicosenoylcarnitine(7) [mitochondria] + L-carnitine [cytosol] | several | - | SLC22A1 or SLC25A20 or SLC22A4 | -
HMR 2682 | eicosenoylcarnitine(7) [mitochondria] + L-carnitine [cytosol] → eicosenoylcarnitine(7) [cytosol] + L-carnitine [mitochondria] | several | - | SLC22A1 or SLC25A20 or SLC22A4 | -
(reversible) | eicosenoylcarnitine(9) [cytosol] + L-carnitine [mitochondria] → eicosenoylcarnitine(9) [mitochondria] + L-carnitine [cytosol] | several | - | SLC22A1 or SLC25A20 or SLC22A4 | -
HMR 2685 | eicosenoylcarnitine(9) [mitochondria] + L-carnitine [cytosol] → eicosenoylcarnitine(9) [cytosol] + L-carnitine [mitochondria] | several | - | SLC22A1 or SLC25A20 or SLC22A4 | -
(reversible) | eicosenoylcarnitine(11) [cytosol] + L-carnitine [mitochondria] → eicosenoylcarnitine(11) [mitochondria] + L-carnitine [cytosol] | several | - | SLC22A1 or SLC25A20 or SLC22A4 | -
HMR 2688 | eicosenoylcarnitine(11) [mitochondria] + L-carnitine [cytosol] → eicosenoylcarnitine(11) [cytosol] + L-carnitine [mitochondria] | several | - | SLC22A1 or SLC25A20 or SLC22A4 | -
(reversible) | heneicosanoylcarnitine [cytosol] + L-carnitine [mitochondria] → heneicosanoylcarnitine [mitochondria] + L-carnitine [cytosol] | several | - | SLC22A1 or SLC25A20 or SLC22A4 | -
HMR 2700 | heneicosanoylcarnitine [mitochondria] + L-carnitine [cytosol] → heneicosanoylcarnitine [cytosol] + L-carnitine [mitochondria] | several | - | SLC22A1 or SLC25A20 or SLC22A4 | -
(reversible) | docosanoylcarnitine [cytosol] + L-carnitine [mitochondria] → docosanoylcarnitine [mitochondria] + L-carnitine [cytosol] | several | - | SLC22A1 or SLC25A20 or SLC22A4 | -
HMR 2703 | docosanoylcarnitine [mitochondria] + L-carnitine [cytosol] → docosanoylcarnitine [cytosol] + L-carnitine [mitochondria] | several | - | SLC22A1 or SLC25A20 or SLC22A4 | -
(reversible) | docosenoylcarnitine [cytosol] + L-carnitine [mitochondria] → docosenoylcarnitine [mitochondria] + L-carnitine [cytosol] | several | - | SLC22A1 or SLC25A20 or SLC22A4 | -
HMR 2706 | docosenoylcarnitine [mitochondria] + L-carnitine [cytosol] → docosenoylcarnitine [cytosol] + L-carnitine [mitochondria] | several | - | SLC22A1 or SLC25A20 or SLC22A4 | -
(reversible) | docosenoylcarnitine(11) [cytosol] + L-carnitine [mitochondria] → docosenoylcarnitine(11) [mitochondria] + L-carnitine [cytosol] | several | - | SLC22A1 or SLC25A20 or SLC22A4 | -
HMR 2709 | docosenoylcarnitine(11) [mitochondria] + L-carnitine [cytosol] → docosenoylcarnitine(11) [cytosol] + L-carnitine [mitochondria] | several | - | SLC22A1 or SLC25A20 or SLC22A4 | -
(reversible) | L-carnitine [mitochondria] + octadecatrienoylcarnitine [cytosol] → L-carnitine [cytosol] + octadecatrienoylcarnitine [mitochondria] | several | - | SLC22A1 or SLC25A20 or SLC22A4 | -
HMR 2712 | L-carnitine [cytosol] + octadecatrienoylcarnitine [mitochondria] → L-carnitine [mitochondria] + octadecatrienoylcarnitine [cytosol] | several | - | SLC22A1 or SLC25A20 or SLC22A4 | -
(reversible) | docosahexaenoylcarnitine [cytosol] + L-carnitine [mitochondria] → docosahexaenoylcarnitine [mitochondria] + L-carnitine [cytosol] | several | - | SLC22A1 or SLC25A20 or SLC22A4 | -
HMR 2731 | docosahexaenoylcarnitine [mitochondria] + L-carnitine [cytosol] → docosahexaenoylcarnitine [cytosol] + L-carnitine [mitochondria] | several | - | SLC22A1 or SLC25A20 or SLC22A4 | -
(reversible) | L-carnitine [mitochondria] + linoleic-carnitine [cytosol] → L-carnitine [cytosol] + linoleic-carnitine [mitochondria] | several | - | SLC22A1 or SLC25A20 or SLC22A4 | -
HMR_2744 | L-carnitine [cytosol] + linoleic-carnitine [mitochondria] → L-carnitine [mitochondria] + linoleic-carnitine [cytosol] | several | - | SLC22A1 or SLC25A20 or SLC22A4 | -
(reversible) | gamma-linolenoylcarnitine [cytosol] + L-carnitine [mitochondria] → gamma-linolenoylcarnitine [mitochondria] + L-carnitine [cytosol] | several | - | SLC22A1 or SLC25A20 or SLC22A4 | -
HMR_2748 | gamma-linolenoylcarnitine [mitochondria] + L-carnitine [cytosol] → gamma-linolenoylcarnitine [cytosol] + L-carnitine [mitochondria] | several | - | SLC22A1 or SLC25A20 or SLC22A4 | -
(reversible) | eicosatrienoylcarnitine [cytosol] + L-carnitine [mitochondria] → eicosatrienoylcarnitine [mitochondria] + L-carnitine [cytosol] | several | - | SLC22A1 or SLC25A20 or SLC22A4 | -
HMR 2753 | eicosatrienoylcarnitine [mitochondria] + L-carnitine [cytosol] → eicosatrienoylcarnitine [cytosol] + L-carnitine [mitochondria] | several | - | SLC22A1 or SLC25A20 or SLC22A4 | -
(reversible) | arachidonyl-carnitine [cytosol] + L-carnitine [mitochondria] → arachidonyl-carnitine [mitochondria] + L-carnitine [cytosol] | several | - | SLC22A1 or SLC25A20 or SLC22A4 | -
HMR 2757 | arachidonyl-carnitine [mitochondria] + L-carnitine [cytosol] → arachidonyl-carnitine [cytosol] + L-carnitine [mitochondria] | several | - | SLC22A1 or SLC25A20 or SLC22A4 | -
(reversible) | L-carnitine [mitochondria] + ocosatetraenoylcarnitine [cytosol] → L-carnitine [cytosol] + ocosatetraenoylcarnitine [mitochondria] | several | - | SLC22A1 or SLC25A20 or SLC22A4 | -
HMR 2760 | L-carnitine [cytosol] + ocosatetraenoylcarnitine [mitochondria] → L-carnitine [mitochondria] + ocosatetraenoylcarnitine [cytosol] | several | - | SLC22A1 or SLC25A20 or SLC22A4 | -
(reversible) | eicosadienoylcarnitine [cytosol] + L-carnitine [mitochondria] → eicosadienoylcarnitine [mitochondria] + L-carnitine [cytosol] | several | - | SLC22A1 or SLC25A20 or SLC22A4 | -
HMR 2769 | eicosadienoylcarnitine [mitochondria] + L-carnitine [cytosol] → eicosadienoylcarnitine [cytosol] + L-carnitine [mitochondria] | several | - | SLC22A1 or SLC25A20 or SLC22A4 | -
(arm) | (9E)-tetradecenoyl-CoA + L-carnitine → pmet_HMR_2613 | mitochondria | - | CRAT or CPT2 | -
(No1) | 7.215e-06 prot_P43155 [extracellular] + pmet_HMR_2613 [mitochondria] → CoA [mitochondria] + tetradecenoylcarnitine(5) [mitochondria] | several | - | CRAT | -
(reversible) (arm) | CoA + tetradecenoylcarnitine(5) → pmet_HMR_2613_REV | mitochondria | - | CRAT or CPT2 | -
(reversible) (No1) | 7.215e-06 prot_P43155 [extracellular] + pmet_HMR_2613_REV [mitochondria] → (9E)-tetradecenoyl-CoA [mitochondria] + L-carnitine [mitochondria] | several | - | CRAT | -
(arm) | (7Z)-tetradecenoyl-CoA + L-carnitine → pmet_HMR_2618 | mitochondria | - | CRAT or CPT2 | -
(No1) | 7.215e-06 prot_P43155 [extracellular] + pmet_HMR_2618 [mitochondria] → CoA [mitochondria] + tetradecenoylcarnitine(7) [mitochondria] | several | - | CRAT | -
(reversible) (arm) | CoA + tetradecenoylcarnitine(7) → pmet_HMR_2618_REV | mitochondria | - | CRAT or CPT2 | -
(reversible) (No1) | 7.215e-06 prot_P43155 [extracellular] + pmet_HMR_2618_REV [mitochondria] → (7Z)-tetradecenoyl-CoA [mitochondria] + L-carnitine [mitochondria] | several | - | CRAT | -
(arm) | 5-tetradecenoyl-CoA + L-carnitine → pmet_HMR_2622 | mitochondria | - | CRAT or CPT2 | -
(No1) | 7.215e-06 prot_P43155 [extracellular] + pmet_HMR_2622 [mitochondria] → CoA [mitochondria] + tetradecenoylcarnitine(9) [mitochondria] | several | - | CRAT | -
(reversible) (arm) | CoA + tetradecenoylcarnitine(9) → pmet_HMR_2622_REV | mitochondria | - | CRAT or CPT2 | -
(reversible) (No1) | 7.215e-06 prot_P43155 [extracellular] + pmet_HMR_2622_REV [mitochondria] → 5-tetradecenoyl-CoA [mitochondria] + L-carnitine [mitochondria] | several | - | CRAT | -
(arm) | 9-heptadecenoyl-CoA + L-carnitine → pmet_HMR_2653 | mitochondria | - | CRAT or CPT2 | -
(No1) | 7.215e-06 prot_P43155 [extracellular] + pmet_HMR_2653 [mitochondria] → CoA [mitochondria] + heptadecenoylcarnitine(8) [mitochondria] | several | - | CRAT | -
(reversible) (arm) | CoA + heptadecenoylcarnitine(8) → pmet_HMR_2653_REV | mitochondria | - | CRAT or CPT2 | -
(reversible) (No1) | 7.215e-06 prot_P43155 [extracellular] + pmet_HMR_2653_REV [mitochondria] → 9-heptadecenoyl-CoA [mitochondria] + L-carnitine [mitochondria] | several | - | CRAT | -
(arm) | (13Z)-octadecenoyl-CoA + L-carnitine → pmet_HMR_2659 | mitochondria | - | CRAT or CPT2 | -
(No1) | 7.215e-06 prot_P43155 [extracellular] + pmet_HMR_2659 [mitochondria] → CoA [mitochondria] + octadecenoylcarnitine(5) [mitochondria] | several | - | CRAT | -
(reversible) (arm) | CoA + octadecenoylcarnitine(5) → pmet_HMR_2659_REV | mitochondria | - | CRAT or CPT2 | -
(reversible) (No1) | 7.215e-06 prot_P43155 [extracellular] + pmet_HMR_2659_REV [mitochondria] → (13Z)-octadecenoyl-CoA [mitochondria] + L-carnitine [mitochondria] | several | - | CRAT | -
(arm) | (9E)-octadecenoyl-CoA + L-carnitine → pmet_HMR_2668 | mitochondria | - | CRAT or CPT2 | -
(No1) | 7.215e-06 prot_P43155 [extracellular] + pmet_HMR_2668 [mitochondria] → (9E)-octadecenoylcarnitine [mitochondria] + CoA [mitochondria] | several | - | CRAT | -
(reversible) (arm) | (9E)-octadecenoylcarnitine + CoA → pmet_HMR_2668_REV | mitochondria | - | CRAT or CPT2 | -
(reversible) (No1) | 7.215e-06 prot_P43155 [extracellular] + pmet_HMR_2668_REV [mitochondria] → (9E)-octadecenoyl-CoA [mitochondria] + L-carnitine [mitochondria] | several | - | CRAT | -
(arm) | (7Z)-octadecenoyl-CoA + L-carnitine → pmet_HMR_2671 | mitochondria | - | CRAT or CPT2 | -
(No1) | 7.215e-06 prot_P43155 [extracellular] + pmet_HMR_2671 [mitochondria] → CoA [mitochondria] + octadecenoylcarnitine(11) [mitochondria] | several | - | CRAT | -
(reversible) (arm) | CoA + octadecenoylcarnitine(11) → pmet_HMR_2671_REV | mitochondria | - | CRAT or CPT2 | -
(reversible) (No1) | 7.215e-06 prot_P43155 [extracellular] + pmet_HMR_2671_REV [mitochondria] → (7Z)-octadecenoyl-CoA [mitochondria] + L-carnitine [mitochondria] | several | - | CRAT | -
(arm) | (6Z,9Z)-octadecadienoyl-CoA + L-carnitine → pmet_HMR_2674 | mitochondria | - | CRAT or CPT2 | -
(No1) | 7.215e-06 prot_P43155 [extracellular] + pmet_HMR_2674 [mitochondria] → (6Z,9Z)-octadecadienoylcarnitine [mitochondria] + CoA [mitochondria] | several | - | CRAT | -
(reversible) (arm) | (6Z,9Z)-octadecadienoylcarnitine + CoA → pmet_HMR_2674_REV | mitochondria | - | CRAT or CPT2 | -
(reversible) (No1) | 7.215e-06 prot_P43155 [extracellular] + pmet_HMR_2674_REV [mitochondria] → (6Z,9Z)-octadecadienoyl-CoA [mitochondria] + L-carnitine [mitochondria] | several | - | CRAT | -
(arm) | (13Z)-eicosenoyl-CoA + L-carnitine → pmet_HMR_2683 | mitochondria | - | CRAT or CPT2 | -
(No1) | 7.215e-06 prot_P43155 [extracellular] + pmet_HMR_2683 [mitochondria] → CoA [mitochondria] + eicosenoylcarnitine(7) [mitochondria] | several | - | CRAT | -
(reversible) (arm) | CoA + eicosenoylcarnitine(7) → pmet_HMR_2683_REV | mitochondria | - | CRAT or CPT2 | -
(reversible) (No1) | 7.215e-06 prot_P43155 [extracellular] + pmet_HMR_2683_REV [mitochondria] → (13Z)-eicosenoyl-CoA [mitochondria] + L-carnitine [mitochondria] | several | - | CRAT | -
(arm) | (11Z)-eicosenoyl-CoA + L-carnitine → pmet_HMR_2686 | mitochondria | - | CRAT or CPT2 | -
(No1) | 7.215e-06 prot_P43155 [extracellular] + pmet_HMR_2686 [mitochondria] → CoA [mitochondria] + eicosenoylcarnitine(9) [mitochondria] | several | - | CRAT | -
(reversible) (arm) | CoA + eicosenoylcarnitine(9) → pmet_HMR_2686_REV | mitochondria | - | CRAT or CPT2 | -
(reversible) (No1) | 7.215e-06 prot_P43155 [extracellular] + pmet_HMR_2686_REV [mitochondria] → (11Z)-eicosenoyl-CoA [mitochondria] + L-carnitine [mitochondria] | several | - | CRAT | -
(arm) | 9-eicosenoyl-CoA + L-carnitine → pmet_HMR_2689 | mitochondria | - | CRAT or CPT2 | -
(No1) | 7.215e-06 prot_P43155 [extracellular] + pmet_HMR_2689 [mitochondria] → CoA [mitochondria] + eicosenoylcarnitine(11) [mitochondria] | several | - | CRAT | -
(reversible) (arm) | CoA + eicosenoylcarnitine(11) → pmet_HMR_2689_REV | mitochondria | - | CRAT or CPT2 | -
(reversible) (No1) | 7.215e-06 prot_P43155 [extracellular] + pmet_HMR_2689_REV [mitochondria] → 9-eicosenoyl-CoA [mitochondria] + L-carnitine [mitochondria] | several | - | CRAT | -
(arm) | (8Z,11Z)-eicosadienoyl-CoA + L-carnitine → pmet_HMR_2692 | mitochondria | - | CRAT or CPT2 | -
(No1) | 7.215e-06 prot_P43155 [extracellular] + pmet_HMR_2692 [mitochondria] → (8Z,11Z)-eicosadienoylcarnitine [mitochondria] + CoA [mitochondria] | several | - | CRAT | -
(reversible) (arm) | (8Z,11Z)-eicosadienoylcarnitine + CoA → pmet_HMR_2692_REV | mitochondria | - | CRAT or CPT2 | -
(reversible) (No1) | 7.215e-06 prot_P43155 [extracellular] + pmet_HMR_2692_REV [mitochondria] → (8Z,11Z)-eicosadienoyl-CoA [mitochondria] + L-carnitine [mitochondria] | several | - | CRAT | -
(arm) | (5Z,8Z,11Z)-eicosatrienoyl-CoA + L-carnitine → pmet_HMR_2697 | mitochondria | - | CRAT or CPT2 | -
(No1) | 7.215e-06 prot_P43155 [extracellular] + pmet_HMR_2697 [mitochondria] → (5Z,8Z,11Z)-eicosatrienoylcarnitine [mitochondria] + CoA [mitochondria] | several | - | CRAT | -
(reversible) (arm) | (5Z,8Z,11Z)-eicosatrienoylcarnitine + CoA → pmet_HMR_2697_REV | mitochondria | - | CRAT or CPT2 | -
(reversible) (No1) | 7.215e-06 prot_P43155 [extracellular] + pmet_HMR_2697_REV [mitochondria] → (5Z,8Z,11Z)-eicosatrienoyl-CoA [mitochondria] + L-carnitine [mitochondria] | several | - | CRAT | -
(arm) | (13Z)-docosenoyl-CoA + L-carnitine → pmet_HMR_2707 | mitochondria | - | CRAT or CPT2 | -
(No1) | 7.215e-06 prot_P43155 [extracellular] + pmet_HMR_2707 [mitochondria] → CoA [mitochondria] + docosenoylcarnitine [mitochondria] | several | - | CRAT | -
(reversible) (arm) | CoA + docosenoylcarnitine → pmet_HMR_2707_REV | mitochondria | - | CRAT or CPT2 | -
(reversible) (No1) | 7.215e-06 prot_P43155 [extracellular] + pmet_HMR_2707_REV [mitochondria] → (13Z)-docosenoyl-CoA [mitochondria] + L-carnitine [mitochondria] | several | - | CRAT | -
(arm) | (11Z)-docosenoyl-CoA + L-carnitine → pmet_HMR_2710 | mitochondria | - | CRAT or CPT2 | -
(No1) | 7.215e-06 prot_P43155 [extracellular] + pmet_HMR_2710 [mitochondria] → CoA [mitochondria] + docosenoylcarnitine(11) [mitochondria] | several | - | CRAT | -
(reversible) (arm) | CoA + docosenoylcarnitine(11) → pmet_HMR_2710_REV | mitochondria | - | CRAT or CPT2 | -
(reversible) (No1) | 7.215e-06 prot_P43155 [extracellular] + pmet_HMR_2710_REV [mitochondria] → (11Z)-docosenoyl-CoA [mitochondria] + L-carnitine [mitochondria] | several | - | CRAT | -
(arm) | (6Z,9Z,12Z,15Z)-octadecatetraenoyl-CoA + L-carnitine → pmet_HMR_2716 | mitochondria | - | CRAT or CPT2 | -
(No1) | 7.215e-06 prot_P43155 [extracellular] + pmet_HMR_2716 [mitochondria] → (6Z,9Z,12Z,15Z)-octadecatetraenoylcarnitine [mitochondria] + CoA [mitochondria] | several | - | CRAT | -
(reversible) (arm) | (6Z,9Z,12Z,15Z)-octadecatetraenoylcarnitine + CoA → pmet_HMR_2716_REV | mitochondria | - | CRAT or CPT2 | -
(reversible) (No1) | 7.215e-06 prot_P43155 [extracellular] + pmet_HMR_2716_REV [mitochondria] → (6Z,9Z,12Z,15Z)-octadecatetraenoyl-CoA [mitochondria] + L-carnitine [mitochondria] | several | - | CRAT | -
(arm) | (8Z,11Z,14Z,17Z)-eicosatetraenoyl-CoA + L-carnitine → pmet_HMR_2719 | mitochondria | - | CRAT or CPT2 | -
(No1) | 7.215e-06 prot_P43155 [extracellular] + pmet_HMR_2719 [mitochondria] → (8Z,11Z,14Z,17Z)-eicosatetraenoylcarnitine [mitochondria] + CoA [mitochondria] | several | - | CRAT | -
(reversible) (arm) | (8Z,11Z,14Z,17Z)-eicosatetraenoylcarnitine + CoA → pmet_HMR_2719_REV | mitochondria | - | CRAT or CPT2 | -
(reversible) (No1) | 7.215e-06 prot_P43155 [extracellular] + pmet_HMR_2719_REV [mitochondria] → (8Z,11Z,14Z,17Z)-eicosatetraenoyl-CoA [mitochondria] + L-carnitine [mitochondria] | several | - | CRAT | -
(arm) | (5Z,8Z,11Z,14Z,17Z)-eicosapentaenoyl-CoA + L-carnitine → pmet_HMR_2724 | mitochondria | - | CRAT or CPT2 | -
(No1) | 7.215e-06 prot_P43155 [extracellular] + pmet_HMR_2724 [mitochondria] → (5Z,8Z,11Z,14Z,17Z)-eicosapentaenoylcarnitine [mitochondria] + CoA [mitochondria] | several | - | CRAT | -
(reversible) (arm) | (5Z,8Z,11Z,14Z,17Z)-eicosapentaenoylcarnitine + CoA → pmet_HMR_2724_REV | mitochondria | - | CRAT or CPT2 | -
(reversible) (No1) | 7.215e-06 prot_P43155 [extracellular] + pmet_HMR_2724_REV [mitochondria] → (5Z,8Z,11Z,14Z,17Z)-eicosapentaenoyl-CoA [mitochondria] + L-carnitine [mitochondria] | several | - | CRAT | -
(arm) | (7Z,10Z,13Z,16Z,19Z)-docosapentaenoyl-CoA + L-carnitine → pmet_HMR_2729 | mitochondria | - | CRAT or CPT2 | -
(No1) | 7.215e-06 prot_P43155 [extracellular] + pmet_HMR_2729 [mitochondria] → (7Z,10Z,13Z,16Z,19Z)-docosapentaenoylcarnitine [mitochondria] + CoA [mitochondria] | several | - | CRAT | -
(reversible) (arm) | (7Z,10Z,13Z,16Z,19Z)-docosapentaenoylcarnitine + CoA → pmet_HMR_2729_REV | mitochondria | - | CRAT or CPT2 | -
(reversible) (No1) | 7.215e-06 prot_P43155 [extracellular] + pmet_HMR_2729_REV [mitochondria] → (7Z,10Z,13Z,16Z,19Z)-docosapentaenoyl-CoA [mitochondria] + L-carnitine [mitochondria] | several | - | CRAT | -
(arm) | (4Z,7Z,10Z,13Z,16Z,19Z)-docosahexaenoyl-CoA + L-carnitine → pmet_HMR_2732 | mitochondria | - | CRAT or CPT2 | -